Pathway: Nucleotide metabolism - Candidatus Carsonella ruddii PV
KEGG pathway crp01232
Organism: Candidatus Carsonella ruddii PV (Prokaryotes > Bacteria > other Gammaproteobacteria > Carsonella)
Genes are placed on KEGG's reference pathway by orthology. The organism may not use every step.
Class: Pathway map

Reactions:
ADP => dADP. dADP + Thioredoxin disulfide + H2O <=> Thioredoxin + ADP (R02017, EC 1.17.4.1). Catalysed by ribonucleoside-diphosphate reductase alpha chain: CRP_014.
GDP => dGDP. dGDP + Thioredoxin disulfide + H2O <=> GDP + Thioredoxin (R02019, EC 1.17.4.1). Catalysed by ribonucleoside-diphosphate reductase alpha chain: CRP_014.
CDP => dCDP. dCDP + Thioredoxin disulfide + H2O <=> Thioredoxin + CDP (R02024, EC 1.17.4.1). Catalysed by ribonucleoside-diphosphate reductase alpha chain: CRP_014.
UDP <=> dUDP. dUDP + Thioredoxin disulfide + H2O <=> Thioredoxin + UDP (R02018, EC 1.17.4.1). Catalysed by ribonucleoside-diphosphate reductase alpha chain: CRP_014.
